One subsystem of S83_minglc_871_04-11-2021 (andreas-wagner-uzh/community-assembly-2022), a genome-scale metabolic model of an organism or community that the file does not name: 4 reactions.
The model file names no subsystems; reactions are grouped by the subsystem or pathway that their identifiers have in BiGG, VMH, KEGG or MetaCyc, so a group may be only a fragment of its pathway.

1. Pyridoxamine:pyruvate aminotransferase
   Pyruvate + pydam <-> L-Alanine + pydx  (cytosol)

2. Pyridoxine:NADP+ 4-oxidoreductase
   NADP + pydxn <-> NADPH + H+ + pydx  (cytosol)

3. rxn05116
   2-Amino-3-oxo-4-phosphonooxybutyrate -> CO2 + 3-Amino-2-oxopropyl phosphate  (cytosol)

4. Pyridoxamine-5'-phosphate:oxygen oxidoreductase (deaminating)
   H2O + O2 + pyam5p -> NH3 + Pyridoxal phosphate + H2O2  (cytosol)

Subsystem: Vitamin B6 metabolism